One subsystem of AGORA 1.03 Campylobacter hyointestinalis subsp. hyointestinalis LMG 9260, a genome-scale metabolic model of Campylobacter hyointestinalis subsp. hyointestinalis LMG 9260: 13 reactions and 16 genes.

reaction | equation | compartment | EC | gene rule | PMID
aspartate kinase, irreversible | L-aspartate(1-) + ATP → 4-Phospho-L-aspartate + ADP | cytosol | - | g.240203.CDS.1167 or g.240203.CDS.1783 | -
aspartate-semialdehyde dehydrogenase | L-Aspartate 4-semialdehyde + NADP+ + phosphate ⇌ 4-Phospho-L-aspartate + H+ + NADPH | cytosol | 1.2.1.11 | g.240203.CDS.425 or g.240203.CDS.425 | -
choline dehydrogenase | Choline + NAD+ → betaine aldehyde + H+ + NADH | cytosol | 1.1.1, 1.1.1.1 | g.240203.CDS.456 | -
glycine cleavage complex | S-Aminomethyldihydrolipoylprotein + 5,6,7,8-Tetrahydrofolate → Dihydrolipolprotein + 5,10-Methylenetetrahydrofolate + Ammonium | cytosol | 2.1.2.10 | g.240203.CDS.185 | -
Glycine Hydroxymethyltransferase, Reversible | L-serine + 5,6,7,8-Tetrahydrofolate ⇌ Glycine + H2O + 5,10-Methylenetetrahydrofolate | cytosol | 2.1.2.1 | g.240203.CDS.1225 | -
homoserine dehydrogenase (NADH) | L-homoserine + NAD+ ⇌ L-Aspartate 4-semialdehyde + H+ + NADH | cytosol | - | g.240203.CDS.337 or g.240203.CDS.337 | -
homoserine dehydrogenase (NADPH) | L-homoserine + NADP+ ⇌ L-Aspartate 4-semialdehyde + H+ + NADPH | cytosol | 1.1.1.3 | g.240203.CDS.337 or g.240203.CDS.337 | -
homoserine kinase | ATP + L-homoserine → ADP + H+ + O-phosphonato-L-homoserine(2-) | cytosol | 2.7.1.39 | g.240203.CDS.776 | -
Threonine Synthase | H2O + O-phosphonato-L-homoserine(2-) → phosphate + L-threonine | cytosol | 4.2.3.1 | g.240203.CDS.1643 | -
L-Threonine Deaminase | L-threonine → 2-Oxobutanoate + Ammonium | cytosol | 4.3.1.19 | g.240203.CDS.60 | -
3-Phospho-D-glycerateNAD+ 2-oxidoreductase | 3-Phospho-D-glycerate + NAD+ ⇌ 3-phosphonatooxypyruvate(3-) + H+ + NADH | cytosol | - | g.240203.CDS.669 or g.240203.CDS.1728 or g.240203.CDS.1671 | -
Phosphoserine Transaminase | 3-phosphonatooxypyruvate(3-) + L-glutamate(1-) → 2-Oxoglutarate + O-Phospho-L-serine | cytosol | 2.6.1.52 | g.240203.CDS.228 | -
Phosphoserine Phosphatase (L-Serine) | H2O + O-Phospho-L-serine → phosphate + L-serine | cytosol | 3.1.3.3 | g.240203.CDS.1122 or g.240203.CDS.930 | -

Genes: g.240203.CDS.425, g.240203.CDS.1167, g.240203.CDS.1783, g.240203.CDS.456, g.240203.CDS.185, g.240203.CDS.1225, g.240203.CDS.337, g.240203.CDS.776, g.240203.CDS.669, g.240203.CDS.1728, g.240203.CDS.1671, g.240203.CDS.228, g.240203.CDS.1122, g.240203.CDS.930, g.240203.CDS.60, g.240203.CDS.1643

Subsystem: Glycine, serine, alanine, and threonine metabolism